glutaminyl-tRNAgln biosynthesis via transamidation in Nostoc punctiforme
Subsystem of Nostoc-punctiforme (paromita98/RECONSTRUCTION-OF-GENOME-SCALE-METABOLIC-MODEL), a genome-scale metabolic model of Nostoc punctiforme. It holds 3 reactions and 3 genes.

1. L-Glutamine amidohydrolase (rxn00189_c0), EC 3.5.1.38, 3.5.1.2
   H2O + L-Glutamine -> NH3 + L-Glutamate  (cytosol)
   Genes: NC_010628_1_6184175_6184801 and NC_010628_1_8141686_8142351
   KEGG R00256; MetaNetX MNXR100030

2. L-Glutamate:tRNA(Glu) ligase (AMP-forming) (rxn06937_c0), EC 6.1.1.17
   ATP + L-Glutamate + tRNA-Glu -> PPi + H+ + AMP + L-Glutamyl-tRNA-Glu  (cytosol)
   Genes: NC_010628_1_1652230_1650878
   KEGG R05578; MetaNetX MNXR100295

3. D-Glutamine amidohydrolase (rxn01153_c0), EC 3.5.1.38, 3.5.1.2
   H2O + D-Glutamine -> NH3 + D-Glutamate  (cytosol)
   Genes: NC_010628_1_6184175_6184801 and NC_010628_1_8141686_8142351
   KEGG R01579; MetaNetX MNXR107063